Vitamin A metabolism in Streptococcus intermedius F0395
Subsystem of AGORA2 Streptococcus intermedius F0395, a genome-scale metabolic model of Streptococcus intermedius F0395, version 2.01. It holds 4 reactions and 5 genes.

reaction | equation | compartment | EC | gene rule | PMID
Retinol Dehydrogenase (All-Trans) | NAD+ + All-trans-Retinol <=> H+ + NADH + All-trans-Retinal | cytosol | 1.1.1.1, 1.1.1.105 | HMPREF9682_RS08100 | -
Retinol Isomerase (11-Cis) | All-trans-Retinol <=> 11-cis-retinol | cytosol | 5.2.1.7 | WP_003071646.1 or WP_003042344.1 | -
Long-Chain-Alcohol O-Fatty-Acyltransferase | Palmitoyl-CoA (n-C16:0CoA) + 11-cis-retinol <=> 11-Cis-Retinyl-Palmitate + CoA | cytosol | 2.3.1.75, 2.3.1.76, 2.3.1.135 | WP_003069485.1 or HMPREF9682_RS03540 | -
Acyl-CoA:retinol O-acyltransferase | Acyl coenzyme A + All-trans-Retinol <=> Retinyl Ester + CoA + H+ | cytosol | - | HMPREF9682_RS03540 or WP_003069485.1 | -

Genes: WP_003069485.1, HMPREF9682_RS03540, HMPREF9682_RS08100, WP_003071646.1, WP_003042344.1